One subsystem of SRR9274568.asm1 (Gibbons-Lab/2021_microbiome_course_data), a genome-scale metabolic model of an organism or community that the file does not name: 6 reactions and 4 genes.
The model file names no subsystems; reactions are grouped by the subsystem or pathway that their identifiers have in BiGG, VMH, KEGG or MetaCyc, so a group may be only a fragment of its pathway.

reaction | equation | compartment | EC | gene rule | PMID
CELBt2 | Cellobiose [extracellular space] + H+ [extracellular space] => Cellobiose [cytosol] + H+ [cytosol] | several | - | k141_28_52 | -
GALt2_3 | Beta D-Galactose [extracellular space] + H+ [extracellular space] => Beta D-Galactose [cytosol] + H+ [cytosol] | several | - | k141_28_52 | -
GLCAt2 | Alpha D-glucose [extracellular space] + H+ [extracellular space] => Alpha D-glucose [cytosol] + H+ [cytosol] | several | - | k141_28_52 | -
NAt6 | H+ [extracellular space] + Sodium [extracellular space] => H+ [cytosol] + Sodium [cytosol] | several | - | k141_25_131 | -
D sorbitol transport in via proton symport | H+ [extracellular space] + D-Sorbitol [extracellular space] => H+ [cytosol] + D-Sorbitol [cytosol] | several | - | k141_28_42 or k141_28_52 | -
XANt3 | Uracil [extracellular space] + Xanthine [extracellular space] => Uracil [cytosol] + Xanthine [cytosol] | several | - | k141_25_299 | -

Genes: k141_28_52, k141_25_131, k141_28_42, k141_25_299

Subsystem: Secondary transporters